# Cardiolipin Biosynthesis CL(14:1(11Z)/16:1(9Z)/18:0/22:1(11Z)) (PW010192)

Organism: Saccharomyces cerevisiae S288C
Source: YMDB

## Reactions of these enzymes among the pathway's metabolites
1. PA(14:1(11Z)/16:1(9Z)) + Hydrogen Ion + Cytidine triphosphate => Pyrophosphate + CDP-DG(14:1(11Z)/16:1(9Z)); enzyme: Phosphatidate cytidylyltransferase (CDS1), Phosphatidate cytidylyltransferase, mitochondrial (TAM41)
2. CDP-DG(14:1(11Z)/16:1(9Z)) + Glycerol 3-phosphate => PGP(14:1(11Z)/16:1(9Z)) + Hydrogen Ion + Cytidine monophosphate; enzyme: CDP-diacylglycerol--glycerol-3-phosphate 3-phosphatidyltransferase (PGS1)
3. PGP(14:1(11Z)/16:1(9Z)) + Water => Phosphate + PG(14:1(11Z)/16:1(9Z)); enzyme: Phosphatidylglycerophosphatase GEP4, mitochondrial (GEP4)
4. PG(14:1(11Z)/16:1(9Z)) + CDP-DG(16:0/16:0) => Cytidine monophosphate + Hydrogen Ion + CL(14:1(11Z)/16:1(9Z)/18:0/22:1(11Z)); enzyme: Cardiolipin synthase (CRD1)
5. CL(14:1(11Z)/16:1(9Z)/18:0/22:1(11Z)) => 1-MLCL(0:0/16:0/16:0/16:0); enzyme: Cld1p (N1P9W4)
6. 2-MLCL(16:0/16:0/16:0/0:0) => CL(14:1(11Z)/16:1(9Z)/18:0/22:1(11Z)); enzyme: Taz1p (N1NWI7)

## Proteins
Probable 1-acyl-sn-glycerol-3-phosphate acyltransferase (SLC1, YDL052C, P33333); Glycerol-3-phosphate O-acyltransferase 1 (GPT1, YBL011W, P32784); Glycerol-3-phosphate O-acyltransferase 2 (GPT2, YKR067W, P36148); Lysophospholipid acyltransferase (ALE1, YOR175C, Q08548); CDP-diacylglycerol--glycerol-3-phosphate 3-phosphatidyltransferase (PGS1, YCL004W, P25578); Phosphatidate cytidylyltransferase (CDS1, YBR029C, P38221); Cardiolipin synthase (CRD1, YDL142C, Q07560); Lipase 5 (TGL5, YOR081C, Q12043); Lipase 4 (TGL4, YKR089C, P36165); Phosphatidylglycerophosphatase GEP4, mitochondrial (GEP4, YHR100C, P38812); Taz1p (N1NWI7); Cld1p (N1P9W4); Mitochondrial distribution and morphology protein 35 (MDM35, YKL053C-A, O60200); Mitochondrial distribution and morphology protein 10 (MDM10, YAL010C, P18409); Maintenance of mitochondrial morphology protein 1 (MMM1, YLL006W, P41800); Mitochondrial distribution and morphology protein 34 (MDM34, YGL219C, P53083); Phosphatidate cytidylyltransferase, mitochondrial (TAM41, YGR046W, P53230); Protein UPS1, mitochondrial (UPS1, YLR193C, Q05776); Lysophosphatidic acid:oleoyl-CoA acyltransferase 1 (LOA1, YPR139C, Q06508); Mitochondrial distribution and morphology protein 12 (MDM12, YOL009C, Q92328)

## Metabolites
Coenzyme A; Glycerol 3-phosphate; Pyrophosphate; LPA(16:0/0:0); Cytidine triphosphate; Palmityl-CoA; Dihydroxyacetone phosphate; Cytidine monophosphate; NADPH; NADP; hexadec-2-enoyl-CoA; palmitoyl-CoA; hydron; water; phosphate; PA(16:0/16:1(9Z)); CL(14:1(11Z)/16:1(9Z)/18:0/22:1(11Z)); 1-MLCL(0:0/16:0/16:0/16:0); 2-MLCL(16:0/16:0/16:0/0:0); CDP-DG(14:1(11Z)/16:1(9Z)); CDP-DG(16:0/16:0); PA(14:1(11Z)/16:1(9Z)); PGP(14:1(11Z)/16:1(9Z)); PG(14:1(11Z)/16:1(9Z)); Glycerone phosphate